superpathway of chorismate metabolism in Salmonella enterica subsp. enterica serovar Typhimurium str. LT2
Subsystem of Salmonella_typhimurium_LT2_SEED_model (yw595/SEED), a genome-scale metabolic model of Salmonella enterica subsp. enterica serovar Typhimurium str. LT2. It holds 3 reactions and 3 genes.
The model file names no subsystems; reactions are grouped by the subsystem or pathway that their identifiers have in BiGG, VMH, KEGG or MetaCyc, so a group may be only a fragment of its pathway.

reaction | equation | compartment | EC | gene rule | PMID
rxn08333: 1,4-dihydroxy-2-naphthoate octaprenyltransferase | H+ + 1-4-Dihydroxy-2-naphthoate + Farnesylfarnesylgeraniol => CO2 + PPi + 2-Demethylmenaquinol 8 | cytosol | 2.5.1.74 | peg.3944 | -
rxn00299: GTP 7,8-8,9-dihydrolase | H2O + GTP => Formate + H+ + 7,8-Dihydroneopterin 3'-triphosphate | cytosol | 3.5.4.16 | peg.2118 | -
rxn01093: ATP:2,3-dihydroxybenzoate adenylyltransferase | ATP + H+ + 2,3-Dihydroxybenzoate <=> PPi + (2,3-Dihydroxybenzoyl)adenylate | cytosol | 6.3.2.- | peg.576 | -